One subsystem of C_beijerinckii_13821 (DriesClose/Validation-PaRMMoSaHN), a genome-scale metabolic model of an organism or community that the file does not name: 5 reactions.

reaction | equation | compartment | EC | gene rule | PMID
D-Glucono-1,5-lactone lactonohydrolase | H2O + Gluconolactone -> H+ + GLCN | cytosol | 3.1.1.17 | - | -
L-Arabinono-1,5-lactone lactonohydrolase | H2O + L-Arabinono-1,5-lactone -> H+ + L-Arabinonate | cytosol | 3.1.1.17 | - | -
L-Gulono-1,4-lactone lactonohydrolase | H2O + L-Gulonolactone <-> H+ + Gulonate | cytosol | 3.1.1.17 | - | -
epsilon-Caprolactone lactonohydrolase | H2O + 2-Oxepanone -> H+ + 6-Hydroxyhexanoate | cytosol | 3.1.1.17 | - | -
L-Dehydroascorbate lactonohydrolase | H2O + Dehydroascorbate -> 2,3-Dioxo-L-gulonate | cytosol | 3.1.1.17 | - | -

Subsystem: L-ascorbate biosynthesis IV (animals, D-glucuronate pathway)